One subsystem of EMBL GEMs Dialister invisus DSM 15470, a genome-scale metabolic model of Dialister invisus DSM 15470: 10 reactions and 9 genes.
The model file names no subsystems; reactions are grouped by the subsystem or pathway that their identifiers have in BiGG, VMH, KEGG or MetaCyc, so a group may be only a fragment of its pathway.

1. Chorismate mutase, EC 5.4.99.5
   Chorismate => Prephenate  (cytosol)
   Genes: GCWU000321_RS00420 [WP_007069083_1] or WP_007070532.1

2. Prephenate dehydrogenase, EC 1.3.1.12
   NAD+ + Prephenate => 3-(4-Hydroxyphenyl)pyruvate + CO2 + NADH  (cytosol)
   Genes: WP_007070379.1

3. Tyrosine transaminase, EC 2.6.1.1, 2.6.1.5, 2.6.1.57
   2-Oxoglutarate + L-Tyrosine <=> 3-(4-Hydroxyphenyl)pyruvate + L-Glutamate  (cytosol)
   Genes: GCWU000321_RS00210 [WP_007069042_1] or WP_007069795.1 or GCWU000321_RS00155 [WP_040381647_1]

4. Phenylalanine transaminase, EC 2.6.1.9
   2-Oxoglutarate + L-Phenylalanine <=> L-Glutamate + Phenylpyruvate  (cytosol)
   Genes: GCWU000321_RS00210 [WP_007069042_1] or WP_007069795.1 or GCWU000321_RS02005 [WP_040381100_1] or GCWU000321_RS00155 [WP_040381647_1]

5. Prephenate dehydratase, EC 4.2.1.91
   H+ + Prephenate => CO2 + H2O + Phenylpyruvate  (cytosol)
   Genes: WP_007070532.1

6. 3-deoxy-D-arabino-heptulosonate 7-phosphate synthetase, EC 2.5.1.54
   D-Erythrose 4-phosphate + H2O + Phosphoenolpyruvate => 2-Dehydro-3-deoxy-D-arabino-heptonate 7-phosphate + Phosphate  (cytosol)

7. 3-dehydroquinate synthase, EC 4.2.3.4
   2-Dehydro-3-deoxy-D-arabino-heptonate 7-phosphate => 3-Dehydroquinate + Phosphate  (cytosol)
   Genes: GCWU000321_RS06605 [WP_007070380_1]

8. Quinate dehydrogenase, EC 1.1.1.282
   NAD+ + Quinate <=> 3-Dehydroquinate + 2 H+ + NADH  (cytosol)

9. Indole 3 pyruvate decarboxylase, EC 4.1.1.74
   H+ + Indolepyruvate <=> CO2 + Indole 3 acetaldehyde  (cytosol)

10. Tryptophan synthase (indole), EC 4.2.1.20
   Indole + L-Serine => H2O + L-Tryptophan  (cytosol)
   Genes: trpB [WP_040381080_1]

Genes: GCWU000321_RS00420, WP_007070532.1, GCWU000321_RS06605, GCWU000321_RS00210, WP_007069795.1, GCWU000321_RS02005, GCWU000321_RS00155, WP_007070379.1, trpB

Subsystem: Tyrosine, Tryptophan, and Phenylalanine Metabolism